A KEGG organism pathway
Organism: Bacillus cereus G9842 (Prokaryotes > Bacteria > Bacilli > Bacillus)
The steps and any description are KEGG's general ones. This genome's genes are matched to them by orthology.

Reaction sequence 1
(1) Malonyl-[acyl-carrier protein] => Malonyl-[acp] methyl ester. S-Adenosyl-L-methionine + Malonyl-[acyl-carrier protein] <=> S-Adenosyl-L-homocysteine + Malonyl-[acp] methyl ester (R09543, EC 2.1.1.197). Catalysed by malonyl-CoA O-methyltransferase: BCG9842_B1011.
(2) Malonyl-[acp] methyl ester => 3-Ketoglutaryl-[acp] methyl ester. Malonyl-[acp] methyl ester + Malonyl-[acyl-carrier protein] <=> 3-Ketoglutaryl-[acp] methyl ester + CO2 + Acyl-carrier protein (R10115, EC 2.3.1.179). Catalysed by 3-oxoacyl-[acyl-carrier-protein] synthase II: fabF (BCG9842_B4113).
(3) 3-Ketoglutaryl-[acp] methyl ester => 3-Hydroxyglutaryl-[acp] methyl ester. 3-Ketoglutaryl-[acp] methyl ester + NADPH + H+ <=> 3-Hydroxyglutaryl-[acp] methyl ester + NADP+ (R10116, EC 1.1.1.100). Catalysed by 3-oxoacyl-[acyl-carrier protein] reductase: BCG9842_B0503, BCG9842_B5129, BCG9842_B1891, BCG9842_B1654, fabG (BCG9842_B1293), BCG9842_B1415, BCG9842_B2870, BCG9842_B2043.
(4) 3-Hydroxyglutaryl-[acp] methyl ester => Enoylglutaryl-[acp] methyl ester. 3-Hydroxyglutaryl-[acp] methyl ester <=> Enoylglutaryl-[acp] methyl ester + H2O (R10117, EC 4.2.1.59). Catalysed by 3-hydroxyacyl-[acyl-carrier-protein] dehydratase: fabZ (BCG9842_B5551), BCG9842_B2330.
(5) Enoylglutaryl-[acp] methyl ester => Glutaryl-[acp] methyl ester. Enoylglutaryl-[acp] methyl ester + NADPH + H+ <=> Glutaryl-[acp] methyl ester + NADP+ (R10118, EC 1.3.1.10). Catalysed by enoyl-[acyl-carrier protein] reductase I: fabI (BCG9842_B4070).
(6) Glutaryl-[acp] methyl ester => 3-Ketopimeloyl-[acp] methyl ester. Glutaryl-[acp] methyl ester + Malonyl-[acyl-carrier protein] <=> 3-Ketopimeloyl-[acp] methyl ester + CO2 + Acyl-carrier protein (R10119, EC 2.3.1.179). Catalysed by 3-oxoacyl-[acyl-carrier-protein] synthase II: fabF.
(7) 3-Ketopimeloyl-[acp] methyl ester => 3-Hydroxypimeloyl-[acp] methyl ester. 3-Ketopimeloyl-[acp] methyl ester + NADPH + H+ <=> 3-Hydroxypimeloyl-[acp] methyl ester + NADP+ (R10120, EC 1.1.1.100). Catalysed by 3-oxoacyl-[acyl-carrier protein] reductase: BCG9842_B0503, BCG9842_B5129, BCG9842_B1891, BCG9842_B1654, fabG, BCG9842_B1415, BCG9842_B2870, BCG9842_B2043.
(8) 3-Hydroxypimeloyl-[acp] methyl ester => Enoylpimeloyl-[acp] methyl ester. 3-Hydroxypimeloyl-[acp] methyl ester <=> Enoylpimeloyl-[acp] methyl ester + H2O (R10121, EC 4.2.1.59). Catalysed by 3-hydroxyacyl-[acyl-carrier-protein] dehydratase: fabZ, BCG9842_B2330.
(9) Enoylpimeloyl-[acp] methyl ester => Pimeloyl-[acyl-carrier protein] methyl ester. Enoylpimeloyl-[acp] methyl ester + NADPH + H+ <=> Pimeloyl-[acyl-carrier protein] methyl ester + NADP+ (R10122, EC 1.3.1.10). Catalysed by enoyl-[acyl-carrier protein] reductase I: fabI.
(10) Pimeloyl-[acyl-carrier protein] methyl ester => Pimeloyl-[acyl-carrier protein]. Pimeloyl-[acyl-carrier protein] methyl ester + H2O <=> Pimeloyl-[acyl-carrier protein] + Methanol (R09725, EC 3.1.1.85). Catalysed by pimeloyl-[acyl-carrier protein] methyl ester esterase: BCG9842_B1010.

Reaction sequence 2
(1) Pimeloyl-[acyl-carrier protein] => 8-Amino-7-oxononanoate. Pimeloyl-[acyl-carrier protein] + L-Alanine <=> 8-Amino-7-oxononanoate + Acyl-carrier protein + CO2 (R10124, EC 2.3.1.47). Catalysed by 8-amino-7-oxononanoate synthase: bioF (BCG9842_B1009).
(2) New starting compound: Pimeloyl-CoA => 8-Amino-7-oxononanoate. Pimeloyl-CoA + L-Alanine <=> 8-Amino-7-oxononanoate + CoA + CO2 (R03210, EC 2.3.1.47). Catalysed by 8-amino-7-oxononanoate synthase: bioF.
(3) 8-Amino-7-oxononanoate => 7,8-Diaminononanoate. S-Adenosyl-L-methionine + 8-Amino-7-oxononanoate <=> S-Adenosyl-4-methylthio-2-oxobutanoate + 7,8-Diaminononanoate (R03231, EC 2.6.1.62). Catalysed by adenosylmethionine---8-amino-7-oxononanoate aminotransferase: bioA (BCG9842_B1007).
(4) 7,8-Diaminononanoate => Dethiobiotin. ATP + 7,8-Diaminononanoate + CO2 <=> ADP + Orthophosphate + Dethiobiotin (R03182, EC 6.3.3.3). Catalysed by dethiobiotin synthetase: bioD (BCG9842_B1008).
(5) Dethiobiotin => Biotin. Dethiobiotin + Sulfur donor + 2 S-Adenosyl-L-methionine + 2 e- + 2 H+ <=> Biotin + 2 L-Methionine + 2 5'-Deoxyadenosine (R01078, EC 2.8.1.6). Catalysed by biotin synthase: bioB (BCG9842_B1012).

Further reactions
  8-Amino-7-(carboxyamino)nonanoate => Dethiobiotin. 8-Amino-7-(carboxyamino)nonanoate + ATP <=> Dethiobiotin + ADP + Orthophosphate (R12934, EC 6.3.3.3). Catalysed by dethiobiotin synthetase: bioD.
  Biotin => Biotinyl-5'-AMP. ATP + Biotin <=> Diphosphate + Biotinyl-5'-AMP (R01074, EC 6.3.4.15). Catalysed by BirA family transcriptional regulator, biotin operon repressor / biotin---[acetyl-CoA-carboxylase] ligase: birA (BCG9842_B3752).
  Biotinyl-5'-AMP => Holo-[carboxylase]. Biotinyl-5'-AMP + Apo-[carboxylase] <=> AMP + Holo-[carboxylase] (R05145, EC 6.3.4.15). Catalysed by BirA family transcriptional regulator, biotin operon repressor / biotin---[acetyl-CoA-carboxylase] ligase: birA.

This pathway is Biotin metabolism - Bacillus cereus G9842.
KEGG pathway bcg00780
Class: Metabolism > Metabolism of cofactors and vitamins

Modules complete in this genome
  Biotin biosynthesis, pimeloyl-ACP/CoA => biotin (M00123)
  Pimeloyl-ACP biosynthesis, BioC-BioH pathway, malonyl-ACP => pimeloyl-ACP (M00572)
